Integrated stress response (ISR) signaling pathway - Bartonella sp. Raccoon60
KEGG pathway barr04156
Organism: Bartonella sp. Raccoon60 (Prokaryotes > Bacteria > Alphaproteobacteria > Bartonella)
Genes are placed on KEGG's reference pathway by orthology. The organism may not use every step.
Class: Cellular Processes > Cell growth and death

[Genes]
Bra60_009850: tRNA-Met [K14230]
Bra60_010400: tRNA-Met [K14230]
Bra60_010800: tRNA-Met [K14230]
Bra60_011030: tRNA-Met [K14230]
Bra60_011310: tRNA-Met [K14230]
Bra60_014000: molecular chaperone DnaK [K04043]
Bra60_010950: chaperonin GroEL [K04077; EC 5.6.1.7]
Bra60_011240: chaperonin GroEL [K04077; EC 5.6.1.7]
